One subsystem of Lactobacillus casei 12A (Tjmoutinho/Lactobacillus), a genome-scale metabolic model of Lacticaseibacillus casei 12A: 10 reactions and 11 genes.
The model file names no subsystems; reactions are grouped by the subsystem or pathway that their identifiers have in BiGG, VMH, KEGG or MetaCyc, so a group may be only a fragment of its pathway.

- H2O + Glycerophosphocholine -> H+ + Glycerol-3-phosphate + Choline in the cytosol. sn-Glycero-3-phosphocholine glycerophosphohydrolase (EC 3.1.4.2, 3.1.4.46), encoded by 1051650_._8_._peg_._1028 or 1051650_._8_._peg_._2031 or 1051650_._8_._peg_._407 or 1051650_._8_._peg_._408.
- NADP + Glycerol-3-phosphate <-> NADPH + H+ + Glycerone-phosphate in the cytosol. sn-Glycerol-3-phosphate:NADP+ 2-oxidoreductase (EC 1.1.1.94), encoded by 1051650_._8_._peg_._429 or 1051650_._8_._peg_._429.
- NAD + Glycerol-3-phosphate <-> NADH + H+ + Glycerone-phosphate in the cytosol. sn-Glycerol-3-phosphate:NAD+ 2-oxidoreductase (EC 1.1.1.8, 1.1.1.94), encoded by 1051650_._8_._peg_._429 or 1051650_._8_._peg_._429.
- Glycerone-phosphate + Acyl-CoA <-> CoA + Acylglycerone phosphate in the cytosol. Acyl-CoA:glycerone-phosphate O-acyltransferase (EC 2.3.1.42), encoded by 1051650_._8_._peg_._3169.
- FAD + H+ + Glycerol-3-phosphate <-> Glycerone-phosphate + FADH2 in the cytosol. sn-Glycerol-3-phosphate:(acceptor) 2-oxidoreductase (EC 1.1.5.3, 1.1.99.5), encoded by 1051650_._8_._peg_._1632.
- CTP + Glycerol-3-phosphate -> PPi + CDPglycerol in the cytosol. CTP:sn-glycerol-3-phosphate cytidylyltransferase (EC 2.7.7.39), no gene assigned.
- ATP + Choline <-> ADP + H+ + Phosphocholine in the cytosol. ATP:choline phosphotransferase (EC 2.7.1.32), encoded by 1051650_._8_._peg_._1722.
- CTP + Phosphoethanolamine <-> PPi + CDPethanolamine in the cytosol. CTP:ethanolamine-phosphate cytidylyltransferase (EC 2.7.7.14), encoded by 1051650_._8_._peg_._1265.
- H2O + Glycerophosphoethanolamine -> H+ + Glycerol-3-phosphate + Aminoethanol in the cytosol. sn-Glycero-3-phosphoethanolamine glycerophosphohydrolase (EC 3.1.4.2, 3.1.4.46), encoded by 1051650_._8_._peg_._1028 or 1051650_._8_._peg_._2031 or 1051650_._8_._peg_._407 or 1051650_._8_._peg_._408.
- Aminoethanol -> NH3 + Acetaldehyde in the cytosol. ethanolamine ammonia-lyase (acetaldehyde-forming) (EC 4.3.1.7), encoded by 1051650_._8_._peg_._1 or 1051650_._8_._peg_._2802.

Genes: 1051650_._8_._peg_._1, 1051650_._8_._peg_._2802, 1051650_._8_._peg_._429, 1051650_._8_._peg_._1028, 1051650_._8_._peg_._2031, 1051650_._8_._peg_._407, 1051650_._8_._peg_._408, 1051650_._8_._peg_._1265, 1051650_._8_._peg_._1722, 1051650_._8_._peg_._3169, 1051650_._8_._peg_._1632

Subsystem: Glycerophospholipid metabolism